One subsystem of 91892.16 (emmamglass/PATHGENN), a genome-scale metabolic model of Legionella pneumophila subsp. fraseri: 6 reactions and 9 genes.
The model file names no subsystems; reactions are grouped by the subsystem or pathway that their identifiers have in BiGG, VMH, KEGG or MetaCyc, so a group may be only a fragment of its pathway.
Gene identifiers with a prefix, such as lph:LPV_2819, appear to be sequence matches in KEGG and can belong to other species.

1. 3,4-Dihydroxyphenylglycolaldehyde Reductase, EC 1.1.1.1
   3,4-Dihydroxymandelaldehyde + NADH + H+ ⇌ 3,4-Dihydroxyphenylethyleneglycol + NAD  (cytosol)
   Genes: lph:LPV_2819 or reh:H16_B1699 or paej:H70737_30070 or efq:DR75_2149 or ret:RHE_CH02884

2. Homogentisate 1,2-dioxygenase, EC 1.13.11.5
   Homogentisate + O2 → 4-Maleylacetoacetate + H+  (cytosol)
   Genes: lph:LPV_1398

3. Maleylacetoacetate Isomerase, Nucleus, EC 5.2.1.2
   4-Maleylacetoacetate ⇌ Fumarylacetoacetate  (cytosol)
   Genes: lpn:lpg2280

4. 4-Fumarylacetoacetate fumarylhydrola, EC 3.7.1.2
   Fumarylacetoacetate + H2O → Acetoacetate + H+ + Fumarate  (cytosol)
   Genes: lpo:LPO_2358

5. 4-(2-Aminoethyl)-1,2-benzenediol:oxygen, EC 1.4.3.21, 1.4.3.4, 1.4.3.6
   Dopamine + H2O + O2 → Protocatechuatealdehyde + NH3 + H2O2  (cytosol)
   Genes: lpe:lp12_2898

6. Tyramine:oxygen oxidoreductase(deaminating)(flavin-containing), EC 1.4.3.21, 1.4.3.4, 1.4.3.6
   Tyramine + H2O + O2 → 4-Hydroxyphenylacetaldehyde + NH3 + H2O2  (cytosol)
   Genes: lpe:lp12_2898

Genes: lph:LPV_2819, reh:H16_B1699, paej:H70737_30070, efq:DR75_2149, ret:RHE_CH02884, lpo:LPO_2358, lph:LPV_1398, lpn:lpg2280, lpe:lp12_2898

Subsystem: Tyrosine metabolism